Path2Models BMID000000141355: Reactions with no subsystem (part 2 of 3)
Organism: Helicobacter mustelae (strain ATCC 43772 / LMG 18044 / NCTC 12198 / 12198)
417 reactions and 205 genes.

152. MNXR23861_i, EC 1.1.1.100
   H(+) + NADPH + an acetoacetyl-[acp] <=> NADP(+) + a (R)-3-hydroxybutanoyl-[acp]  (intracellular)
   Genes: MetaCyc_GJBK_1229_MONOMER

153. MNXR20006_i, EC 4.2.1.59
   H2O + a crotonyl-[acp] <=> a (R)-3-hydroxybutanoyl-[acp]  (intracellular)

154. MNXR62733_i, EC 1.1.1.100
   H(+) + NADPH + 3-oxo-eicosatrienoyl-CoA <=> NADP(+) + 3-hydroxy-eicosatrienoyl-CoA  (intracellular)
   Genes: MetaCyc_GJBK_1229_MONOMER

155. MNXR64086_i, EC 1.1.1.100
   H(+) + a cis-delta17-3-oxo-C36:1-[acp] + NADPH <=> a cis-delta17-3-hydroxyC36:1-[acp] + NADP(+)  (intracellular)
   Genes: MetaCyc_GJBK_1229_MONOMER

156. MNXR23864_i, EC 1.1.1.100
   H(+) + NADPH + a 3-oxo-hexanoyl-[acp] <=> an (R)-3-hydroxyhexanoyl-[acp] + NADP(+)  (intracellular)
   Genes: MetaCyc_GJBK_1229_MONOMER

157. MNXR23865_i, EC 4.2.1.59
   H2O + a trans hex-2-enoyl-[acp] <=> an (R)-3-hydroxyhexanoyl-[acp]  (intracellular)

158. MNXR20969_i, EC 1.1.1.100
   H(+) + a 3-oxo-cis-Δ9-hexadecenoyl-[acp] + NADPH <=> a 3R-hydroxy cis Δ9-hexadecenoyl-[acp] + NADP(+)  (intracellular)
   Genes: MetaCyc_GJBK_1229_MONOMER

159. MNXR20970_i, EC 4.2.1.59
   a 3R-hydroxy cis Δ9-hexadecenoyl-[acp] <=> a trans-Δ3-cis-Δ9-hexadecenoyl-[acp] + H2O  (intracellular)

160. MNXR62742_i, EC 1.1.1.100
   H(+) + NADPH + a 3-oxo-docosapentaenoyl [acp] <=> NADP(+) + 3R-hydroxy-docosapentaenoyl [acp]  (intracellular)
   Genes: MetaCyc_GJBK_1229_MONOMER

161. MNXR64056_i, EC 1.1.1.100
   H(+) + a cis,cis-delta7,25-3-oxo-C44:2-[acp] + NADPH <=> a cis,cis-delta7,25-3-hydroxyC44:2-[acp] + NADP(+)  (intracellular)
   Genes: MetaCyc_GJBK_1229_MONOMER

162. MNXR64080_i, EC 1.1.1.100
   H(+) + a cis-delta5-3-oxo-C24:1-[acp] + NADPH <=> a cis-delta5-3-hydroxyC24:1-[acp] + NADP(+)  (intracellular)
   Genes: MetaCyc_GJBK_1229_MONOMER

163. MNXR23932_i, EC 1.1.1.100
   H(+) + a 3-oxo-stearoyl-[acp] + NADPH <=> a (R)-3-hydroxystearoyl-[acp] + NADP(+)  (intracellular)
   Genes: MetaCyc_GJBK_1229_MONOMER

164. MNXR23933_i, EC 4.2.1.59
   a trans-octadec-2-enoyl-[acp] + H2O <=> a (R)-3-hydroxystearoyl-[acp]  (intracellular)

165. MNXR64017_i, EC 1.1.1.100
   H(+) + a cis,cis-delta15,33-3-oxo-C52:2-[acp] + NADPH <=> a cis,cis-delta15,33-3-hydroxy C52:2-[acp] + NADP(+)  (intracellular)
   Genes: MetaCyc_GJBK_1229_MONOMER

166. MNXR64024_i, EC 1.1.1.100
   H(+) + a cis,cis-delta5,23-3-oxo-C42:2-[acp] + NADPH <=> a cis,cis-delta5,23-3-hydroxyC42:2-[acp] + NADP(+)  (intracellular)
   Genes: MetaCyc_GJBK_1229_MONOMER

167. MNXR19616_i, EC 1.1.1.100
   H(+) + NADPH + a 3-oxoacyl-[acp] <=> NADP(+) + a (3R)-3-hydroxyacyl-[acyl-carrier protein]  (intracellular)
   Genes: MetaCyc_GJBK_1229_MONOMER

168. MNXR19611_i, EC 4.2.1.59
   H2O + a trans-2-enoyl-[acyl-carrier protein] <=> a (3R)-3-hydroxyacyl-[acyl-carrier protein]  (intracellular)

169. MNXR21510_i, EC 1.1.1.100
   H(+) + a 3-oxo-pimelyl-[acp] methyl ester + NADPH <=> a 3R-hydroxypimelyl-[acp] methyl ester + NADP(+)  (intracellular)

170. MNXR64040_i, EC 1.1.1.100
   H(+) + a cis,cis-delta7,19-3-oxo-C38:2-[acp] + NADPH <=> a cis,cis-delta7,19-3-hydroxyC38:2-[acp] + NADP(+)  (intracellular)
   Genes: MetaCyc_GJBK_1229_MONOMER

171. MNXR64074_i, EC 1.1.1.100
   H(+) + a cis,cis-delta21,39-3-oxo-C58:2-[acp] + NADPH <=> a cis,cis-delta21,39-3-hydroxyC58:2-[acp] + NADP(+)  (intracellular)
   Genes: MetaCyc_GJBK_1229_MONOMER

172. MNXR64085_i, EC 1.1.1.100
   H(+) + a cis,cis-delta11,29-3-oxo-C48:2-[acp] + NADPH <=> a cis,cis-delta11,29-3-hydroxy C48:2-[acp] + NADP(+)  (intracellular)
   Genes: MetaCyc_GJBK_1229_MONOMER

173. MNXR64091_i, EC 1.1.1.100
   H(+) + a cis,cis-delta19,31-3-oxo-C50:2-[acp] + NADPH <=> a cis,cis-delta19,31-3-hydroxyC50:2-[acp] + NADP(+)  (intracellular)
   Genes: MetaCyc_GJBK_1229_MONOMER

174. MNXR20965_i, EC 1.1.1.100
   H(+) + a 3-oxo-cis-Δ7-tetradecenoyl-[acp] + NADPH <=> a 3R-hydroxy cis Δ7-tetradecenoyl-[acp] + NADP(+)  (intracellular)
   Genes: MetaCyc_GJBK_1229_MONOMER

175. MNXR20966_i, EC 4.2.1.59
   a 3R-hydroxy cis Δ7-tetradecenoyl-[acp] <=> a trans-Δ3-cis-Δ7-tetradecenoyl-[acp] + H2O  (intracellular)

176. MNXR5632_i, EC 1.1.1.-, 1.1.1.42
   H(+) + oxalatosuccinate(3-) + NADPH <=> D-threo-isocitrate(3-) + NADP(+)  (intracellular)
   Genes: MetaCyc_GJBK_426_MONOMER

177. MNXR444_i, EC 4.2.1.3
   H2O + cis-aconitate(3-) <=> D-threo-isocitrate(3-)  (intracellular)
   Genes: MetaCyc_GJBK_581_MONOMER

178. RXN-14047
   citrate <=> D-threo-isocitrate(3-)  (intracellular)
   Genes: MetaCyc_GJBK_581_MONOMER

179. MNXR23892_i, EC 1.1.1.100
   H(+) + a 3-oxo-cis-vaccenoyl-[acp] + NADPH <=> a (R)-3-hydroxy-cis-vaccenoyl-[acp] + NADP(+)  (intracellular)

180. MNXR23893_i, EC 4.2.1.59
   a (R)-3-hydroxy-cis-vaccenoyl-[acp] <=> a cis-vaccen-2-enoyl-[acp] + H2O  (intracellular)

181. MNXR64031_i, EC 1.1.1.100
   H(+) + a cis,cis-delta13,25-3-oxo-C44:2-[acp] + NADPH <=> a cis,cis-delta13,25-3-hydroxyC44:2-[acp] + NADP(+)  (intracellular)
   Genes: MetaCyc_GJBK_1229_MONOMER

182. MNXR64012_i, EC 1.1.1.100
   H(+) + a cis-delta19-3-oxo-C38:1-[acp] + NADPH <=> a cis-delta19-3-hydroxyC38:1-[acp] + NADP(+)  (intracellular)

183. MNXR23882_i, EC 1.1.1.100
   H(+) + NADPH + a 3-oxo-palmitoyl-[acp] <=> an (R)-3-hydroxypalmitoyl-[acp] + NADP(+)  (intracellular)

184. MNXR20008_i, EC 4.2.1.59
   H2O + a trans hexadecenoyl-[acp] <=> an (R)-3-hydroxypalmitoyl-[acp]  (intracellular)

185. MNXR64021_i, EC 1.1.1.100
   H(+) + a cis-delta11-3-oxo-C30:1-[acp] + NADPH <=> a cis-delta11-3-hydroxyC30:1-[acp] + NADP(+)  (intracellular)

186. MNXR64035_i, EC 1.1.1.100
   H(+) + a cis-delta9-3-oxo-C28:1-[acp] + NADPH <=> a cis-delta9-3-hydroxyC28:1-[acp] + NADP(+)  (intracellular)

187. MNXR64079_i, EC 1.1.1.100
   H(+) + a cis,cis-delta17,29-3-oxo-C48:2-[acp] + NADPH <=> a cis,cis-delta17,29-3-hydroxyC48:2-[acp] + NADP(+)  (intracellular)
   Genes: MetaCyc_GJBK_1229_MONOMER

188. MNXR21506_i, EC 1.1.1.100
   H(+) + a 3-oxo-glutaryl-[acp] methyl ester + NADPH <=> a 3R-hydroxyglutaryl-[acp] methyl ester + NADP(+)  (intracellular)

189. MNXR23888_i, EC 1.1.1.100
   H(+) + a 3-oxo-petroslinoyl-[acp] + NADPH <=> a (R)-3-hydroxypetroselinoyl-[acp] + NADP(+)  (intracellular)

190. MNXR64039_i, EC 1.1.1.100
   H(+) + a cis-delta13-3-oxo-C32:1-[acp] + NADPH <=> a cis-delta13-3-hydroxyC32:1-[acp] + NADP(+)  (intracellular)

191. MNXR64051_i, EC 1.1.1.100
   H(+) + a cis-delta15-3-oxo-C34:1-[acp] + NADPH <=> a cis-delta15-3-hydroxyC34:1-[acp] + NADP(+)  (intracellular)

192. MNXR64059_i, EC 1.1.1.100
   H(+) + a cis,cis-delta19,37-3-oxo-C56:2-[acp] + NADPH <=> a cis,cis-delta19,37-3-hydroxy-C56:2-[acp] + NADP(+)  (intracellular)
   Genes: MetaCyc_GJBK_1229_MONOMER

193. MNXR64065_i, EC 1.1.1.100
   H(+) + a cis,cis-delta15,27-3-oxo-C46:2-[acp] + NADPH <=> a cis,cis-delta15,27-3-hydroxyC46:2-[acp] + NADP(+)  (intracellular)
   Genes: MetaCyc_GJBK_1229_MONOMER

194. MNXR64073_i, EC 1.1.1.100
   H(+) + a cis,cis-delta9,27-3-oxo-C46:2-[acp] + NADPH <=> a cis,cis-delta9,27-3-hydroxyC46:2-[acp] + NADP(+)  (intracellular)
   Genes: MetaCyc_GJBK_1229_MONOMER

195. MNXR64052_i, EC 1.1.1.100
   H(+) + a cis-delta7-3-oxo-C26:1-[acp] + NADPH <=> a cis-delta7-3-hydroxyC26:1-[acp] + NADP(+)  (intracellular)

196. RXN3O-1803
   a palmitoyl-[acp] + a malonyl-[acp] <=> a 3-oxo-stearoyl-[acp] + CO(2) + holo-[acyl-carrier protein]  (intracellular)
   Genes: MetaCyc_GJBK_574_MONOMER

197. MNXR63788_i, EC 2.3.1.41
   H(+) + a palmitoyl-[acp] + malonyl-CoA <=> a 3-oxo-stearoyl-[acp] + CoA + CO(2)  (intracellular)
   Genes: MetaCyc_GJBK_574_MONOMER

198. MNXR64033_i, EC 2.3.1.41
   a cis-delta7-C26:1-[acp] + a malonyl-[acp] <=> a cis-delta9-3-oxo-C28:1-[acp] + CO(2) + holo-[acyl-carrier protein]  (intracellular)
   Genes: MetaCyc_GJBK_574_MONOMER

199. MNXR37413_i, EC 2.3.1.41
   a 3-oxo-pimelyl-[acp] methyl ester + CO(2) + holo-[acyl-carrier protein] <=> a glutaryl-[acp] methyl ester + a malonyl-[acp]  (intracellular)
   Genes: MetaCyc_GJBK_574_MONOMER

200. MNXR64084_i, EC 2.3.1.41
   a cis-delta15-C34:1-[acp] + a malonyl-[acp] <=> a cis-delta17-3-oxo-C36:1-[acp] + CO(2) + holo-[acyl-carrier protein]  (intracellular)
   Genes: MetaCyc_GJBK_574_MONOMER

201. MNXR36837_i, EC 2.3.1.41
   CO(2) + a 3-oxoacyl-[acp] + holo-[acyl-carrier protein] <=> a 2,3,4-saturated fatty acyl-[acp] + a malonyl-[acp]  (intracellular)
   Genes: MetaCyc_GJBK_767_MONOMER or MetaCyc_GJBK_574_MONOMER

202. MNXR64009_i, EC 2.3.1.41
   a cis-delta17-C36:1-[acp] + a malonyl-[acp] <=> a cis-delta19-3-oxo-C38:1-[acp] + CO(2) + holo-[acyl-carrier protein]  (intracellular)
   Genes: MetaCyc_GJBK_574_MONOMER

203. MNXR64020_i, EC 2.3.1.41
   a cis-delta11-3-oxo-C30:1-[acp] + CO(2) + holo-[acyl-carrier protein] <=> a cis-delta9-C28:1-[acp] + a malonyl-[acp]  (intracellular)
   Genes: MetaCyc_GJBK_574_MONOMER

204. MNXR64045_i, EC 2.3.1.41
   a cis-delta5-C24:1-[acp] + a malonyl-[acp] <=> a cis-delta7-3-oxo-C26:1-[acp] + CO(2) + holo-[acyl-carrier protein]  (intracellular)
   Genes: MetaCyc_GJBK_574_MONOMER

205. MNXR64034_i, EC 2.3.1.41
   a cis-delta11-C30:1-[acp] + a malonyl-[acp] <=> a cis-delta13-3-oxo-C32:1-[acp] + CO(2) + holo-[acyl-carrier protein]  (intracellular)
   Genes: MetaCyc_GJBK_574_MONOMER

206. MNXR64047_i, EC 2.3.1.41
   a cis-delta13-C32:1-[acp] + a malonyl-[acp] <=> a cis-delta15-3-oxo-C34:1-[acp] + CO(2) + holo-[acyl-carrier protein]  (intracellular)
   Genes: MetaCyc_GJBK_574_MONOMER

207. MNXR64038_i, EC 2.3.1.41
   a cis-docos-3-enoyl-[acp] + a malonyl-[acp] <=> a cis-delta5-3-oxo-C24:1-[acp] + CO(2) + holo-[acyl-carrier protein]  (intracellular)
   Genes: MetaCyc_GJBK_574_MONOMER

208. MNXR61508_i, EC 2.3.1.41
   CO(2) + a 3-oxoacyl-[acp] + holo-[acyl-carrier protein] <=> a malonyl-[acp] + acyl-[acyl-carrier protein]  (intracellular)
   Genes: MetaCyc_GJBK_574_MONOMER

209. MNXR47463_i, EC 2.3.1.41
   CO(2) + an acetoacetyl-[acp] + holo-[acyl-carrier protein] <=> acetyl-[acyl-carrier protein] + a malonyl-[acp]  (intracellular)
   Genes: MetaCyc_GJBK_767_MONOMER

210. MNXR61836_i, EC 2.3.1.37
   H(+) + glycine + succinyl-CoA <=> CoA + CO(2) + 5-aminolevulinate  (intracellular)

211. R03758 (MNXR731_i), EC 1.1.1.103
   2 H(+) + L-2-amino-3-oxobutanoate <=> ammonioacetone + CO(2)  (intracellular)

212. acetone:carbon-dioxide ligase (AMP-forming) (MNXR7128_i), EC 6.4.1.6
   3 H(+) + AMP + acetoacetate + 2 phosphate <=> CO(2) + 2 H2O + ATP + acetone  (intracellular)
   Genes: MetaCyc_GJBK_527_MONOMER

213. MNXR20554_i, EC 1.2.4.4
   (S)-3-methyl-2-oxovalerate + an [apo BCAA dehydrogenase E2 protein] N6-lipoyl-L-lysine <=> [lipoamide acyltransferase] N6-S-[2-methylbutanoyl]dihydrolipoyl-L-lysine + CO(2)  (intracellular)

214. MNXR37192_i, EC 2.3.1.168
   2-methylbutanoyl-CoA + an [apo BCAA dehydrogenase E2 protein] N6-dihydrolipoyl-L-lysine <=> [lipoamide acyltransferase] N6-S-[2-methylbutanoyl]dihydrolipoyl-L-lysine + CoA  (intracellular)

215. (S)-3-methyl-2-oxopentanoate:NAD+ 2-oxidoreductase (CoA-methylbutanoylating) (MNXR32040_i), EC 1.2.1.-, 1.2.1.25
   CoA + (S)-3-methyl-2-oxovalerate + NAD(+) <=> NADH(2-) + CO(2) + 2-methylbutanoyl-CoA  (intracellular)

216. MNXR36760_i, EC 1.3.8.5
   an oxidized electron-transfer flavoprotein + 2-methylbutanoyl-CoA <=> a reduced electron-transfer flavoprotein + 2-methylbut-2-enoyl-CoA  (intracellular)

217. MNXR20180_i, EC 1.3.8.1
   crotonoyl-CoA(4-) + a reduced electron-transfer flavoprotein <=> an oxidized electron-transfer flavoprotein + butanoyl-CoA  (intracellular)

218. MNXR24757_i, EC 1.5.8.3
   H2O + an oxidized electron-transfer flavoprotein + sarcosine <=> a reduced electron-transfer flavoprotein + glycine + formaldehyde  (intracellular)

219. methanol:hydrogen-peroxide oxidoreductase (MNXR4427_i), EC 1.11.1.21, 1.11.1.6, 1.11.1.7
   2 H2O + formaldehyde <=> methanol + hydrogen peroxide  (intracellular)
   Genes: HMU10190 or HMU10960

220. R09093 (MNXR18591_i)
   (6R)-5,10-methylenetetrahydrofolate + H2O <=> formaldehyde + (6S)-5,6,7,8-tetrahydrofolate  (intracellular)

221. MNXR62026_i, EC 2.1.2.9
   (6S)-5,6,7,8-tetrahydrofolate + N-formylmethionyl-tRNA(fMet) <=> 10-formyltetrahydrofolate(2-) + L-methionyl-tRNA(fMet)  (intracellular)
   Genes: MetaCyc_GJBK_447_MONOMER

222. MNXR22261_i, EC 1.4.3.19
   H(+) + 2-iminoacetate + hydrogen peroxide <=> glycine + dioxygen  (intracellular)

223. MNXR61914_i, EC 1.9.3.1
   2 H2O + 4 ferricytochrome c <=> 4 a reduced c-type cytochrome + dioxygen  (intracellular)
   Genes: MetaCyc_GJBK_1169_MONOMER or MetaCyc_GJBK_1168_MONOMER or MetaCyc_GJBK_1170_MONOMER or MetaCyc_GJBK_1171_MONOMER

224. MNXR61915_i, EC 1.11.1.5
   2 H2O + 2 ferricytochrome c <=> 2 a reduced c-type cytochrome + hydrogen peroxide  (intracellular)
   Genes: MetaCyc_GJBK_134_MONOMER

225. MNXR61471_i, EC 1.7.2.2
   7 H(+) + nitrite + 6 a reduced c-type cytochrome <=> NH4(+) + 2 H2O + 6 ferricytochrome c  (intracellular)
   Genes: MetaCyc_GJBK_911_MONOMER

226. MNXR61976_i, EC 1.7.2.-
   H2O + 2 ferricytochrome c + hydroxylamine <=> 5 H(+) + nitrite + 2 a reduced c-type cytochrome  (intracellular)

227. MNXR63084_i
   a reduced c-type cytochrome + an oxidized cytochrome c554 <=> a reduced cytochrome c554 + ferricytochrome c  (intracellular)

228. MNXR24220_i, EC 1.7.2.2
   7 H(+) + nitrite + 6 a reduced cytochrome c552 <=> 6 an oxidized cytochrome c552 + NH4(+) + 2 H2O  (intracellular)

229. MNXR37222_i, EC 2.5.1.61
   4 H(+) + H2O + 4 porphobilinogen(1-) <=> 4 H(+) + 4 NH4(+) + hydroxymethylbilane  (intracellular)
   Genes: MetaCyc_GJBK_1294_MONOMER

230. MNXR32575_i, EC 4.2.1.75
   H2O + uroporphyrinogen III(8-) <=> hydroxymethylbilane  (intracellular)
   Genes: MetaCyc_GJBK_1041_MONOMER

231. R07641 (MNXR1067_i), EC 6.3.4.16, 6.3.5.5
   2 H(+) + carbamoyl phosphate(2-) + 2 ADP + phosphate <=> NH4(+) + 2 ATP + bicarbonate  (intracellular)
   Genes: MetaCyc_GJBK_837_MONOMER or MetaCyc_GJBK_1195_MONOMER

232. MNXR61852_i, EC 6.4.1.2
   H(+) + ADP + phosphate + malonyl-CoA <=> acetyl-CoA(4-) + ATP + bicarbonate  (intracellular)
   Genes: MetaCyc_GJBK_144_MONOMER or MetaCyc_GJBK_246_MONOMER or MetaCyc_GJBK_247_MONOMER or MetaCyc_GJBK_575_MONOMER

233. MNXR20175_i, EC 6.3.4.14
   H(+) + a carboxylated-biotinylated [BCCP dimer] + ADP + phosphate <=> ATP + bicarbonate + a biotinylated [BCCP dimer]  (intracellular)

234. MNXR6776_i, EC 4.1.1.31
   oxaloacetate + phosphate <=> bicarbonate + phosphoenolpyruvate  (intracellular)
   Genes: MetaCyc_GJBK_1371_MONOMER

235. MNXR62044_i, EC 2.5.1.56
   H2O + N-acetyl-alpha-D-mannosamine + phosphoenolpyruvate <=> phosphate + N-acetylneuraminate  (intracellular)
   Genes: MetaCyc_GJBK_641_MONOMER or MetaCyc_GJBK_1200_MONOMER

236. MNXR63849_i, EC 2.7.7.43
   H(+) + diphosphate(3-) + CMP-N-acetyl-beta-neuraminate <=> CTP(3-) + N-acetylneuraminate  (intracellular)
   Genes: MetaCyc_GJBK_640_MONOMER or MetaCyc_GJBK_1203_MONOMER

237. CTP:N-acylneuraminate cytidylyltransferase (MNXR57146_i), EC 2.7.7.43
   diphosphate(3-) + CMP-N-acyl-beta-neuraminate <=> N-acylneuraminate + CTP(3-)  (intracellular)
   Genes: MetaCyc_GJBK_640_MONOMER or MetaCyc_GJBK_1203_MONOMER

238. MNXR63932_i, EC 2.7.7.41
   H(+) + a 1,2-diacylglycerol-3-phosphate + CTP(3-) <=> diphosphate(3-) + a CDP-2,3,4-saturated-diacylglycerol  (intracellular)
   Genes: MetaCyc_GJBK_819_MONOMER

239. diphosphate phosphohydrolase (MNXR4373_i), EC 3.6.1.1
   H(+) + 2 phosphate <=> diphosphate(3-) + H2O  (intracellular)
   Genes: MetaCyc_GJBK_647_MONOMER

240. MNXR62071_i, EC 2.7.7.19
   ATP + messenger RNA <=> diphosphate(3-) + messenger RNA  (intracellular)
   Genes: MetaCyc_GJBK_346_MONOMER

241. MNXR63945_i, EC 3.1.7.2
   H(+) + diphosphate(3-) + GTP <=> H(+) + guanosine 3'-diphosphate 5'-triphosphate + H2O  (intracellular)
   Genes: MetaCyc_GJBK_619_MONOMER

242. MNXR63860_i, EC 2.7.7.77
   H(+) + MoO2-molybdopterin cofactor + GTP <=> diphosphate(3-) + Mo(VI)-molybdopterin guanine dinucleotide  (intracellular)
   Genes: MetaCyc_GJBK_630_MONOMER

243. Deoxynucleoside triphosphate:DNA deoxynucleotidyltransferase (MNXR59141_i), EC 2.7.7.31, 2.7.7.49, 2.7.7.7
   2'-deoxyribonucleoside triphosphate + DNA <=> diphosphate(3-) + DNA  (intracellular)
   Genes: MetaCyc_GJBK_157_MONOMER or MetaCyc_GJBK_1288_MONOMER or MetaCyc_GJBK_2_MONOMER or MetaCyc_GJBK_29_MONOMER or MetaCyc_GJBK_160_MONOMER or MetaCyc_GJBK_1086_MONOMER or MetaCyc_GJBK_1417_MONOMER

244. MNXR36846_i, EC 3.1.11.2
   DNA <=> DNA + a nucleoside monophosphate  (intracellular)
   Genes: MetaCyc_GJBK_227_MONOMER

245. MNXR38001_i, EC 3.1.13.5
   a tRNA precursor with a 5' extension and a short 3' extension <=> a tRNA precursor with a 5' extension + a nucleoside monophosphate  (intracellular)

246. MNXR24308_i, EC 3.1.26.5
   a tRNA precursor with a 5' extension <=> a single-stranded RNA + an uncharged tRNA  (intracellular)
   Genes: MetaCyc_GJBK_1289_MONOMER or MetaCyc_GJBK_976_MONOMER

247. MNXR19665_i, EC 3.1.26.5
   a tRNA precursor with a 5' extension and a short 3' extension <=> a single-stranded RNA + a tRNA precursor with a short 3' extension  (intracellular)
   Genes: MetaCyc_GJBK_1289_MONOMER or MetaCyc_GJBK_976_MONOMER

248. MNXR19663_i, EC 3.1.26.3
   RNase III mRNA processing substrate <=> RNase III processing product mRNA + 2 a single-stranded RNA  (intracellular)
   Genes: MetaCyc_GJBK_1289_MONOMER or MetaCyc_GJBK_1306_MONOMER

249. MNXR19661_i, EC 3.1.26.12
   RNase E degradation substrate mRNA <=> a single-stranded RNA  (intracellular)
   Genes: MetaCyc_GJBK_1289_MONOMER

250. MNXR24321_i, EC 3.1.26.12
   RNase E mRNA processing substrate <=> RNase E processing product mRNA + a single-stranded RNA  (intracellular)
   Genes: MetaCyc_GJBK_1289_MONOMER

251. MNXR24322_i, EC 3.1.26.12
   5S rRNA + 2 a single-stranded RNA <=> 9S rRNA  (intracellular)
   Genes: MetaCyc_GJBK_1289_MONOMER

252. MNXR24323_i, EC 3.1.26.12
   RNase G degradation substrate mRNA <=> 2 a single-stranded RNA  (intracellular)
   Genes: MetaCyc_GJBK_1289_MONOMER

253. MNXR38002_i, EC 3.1.13.5
   a tRNA precursor with a short 3' extension <=> an uncharged tRNA + a nucleoside monophosphate  (intracellular)

254. MNXR38000_i, EC 2.7.7.56
   ribonucleoside diphosphate + an uncharged tRNA <=> a tRNA precursor with a short 3' extension + phosphate  (intracellular)

255. MNXR37944_i, EC 3.1.13.1
   a tRNA precursor with a 5' extension and a long 3' trailer <=> a tRNA precursor with a 5' extension + a nucleoside monophosphate  (intracellular)
   Genes: MetaCyc_GJBK_1289_MONOMER

256. MNXR37999_i, EC 2.7.7.56
   ribonucleoside diphosphate + a tRNA precursor with a 5' extension <=> a tRNA precursor with a 5' extension and a short 3' extension + phosphate  (intracellular)

257. MNXR24313_i, EC 3.1.26.12
   a polycistronic tRNA precursor <=> a tRNA precursor with a 5' extension and a short 3' extension + a polycistronic tRNA precursor  (intracellular)
   Genes: MetaCyc_GJBK_1289_MONOMER

258. MNXR37998_i, EC 3.1.13.1
   a tRNA precursor with a 5' extension and a long 3' trailer <=> a tRNA precursor with a 5' extension and a short 3' extension + a nucleoside monophosphate  (intracellular)
   Genes: MetaCyc_GJBK_1289_MONOMER

259. MNXR36848_i, EC 3.1.13.1
   a nucleoside monophosphate <=> RNase II degradation substrate mRNA  (intracellular)
   Genes: MetaCyc_GJBK_1289_MONOMER

260. MNXR61637_i, EC 3.1.11.6
   H2O + single-stranded DNA <=> a single-stranded oligodeoxyribonucleotide + a nucleoside monophosphate  (intracellular)
   Genes: MetaCyc_GJBK_476_MONOMER

261. MNXR61655_i, EC 3.1.26.4
   H2O + a RNA-DNA hybrid <=> DNA + a nucleoside monophosphate  (intracellular)
   Genes: MetaCyc_GJBK_1085_MONOMER

262. MNXR36856_i, EC 3.1.21.3
   ATP + DNA <=> ADP + a double stranded DNA with 5'-terminal phosphate + phosphate  (intracellular)
   Genes: MetaCyc_GJBK_843_MONOMER

263. MNXR61646_i, EC 3.1.21.4, 3.1.21.5
   H2O + DNA <=> a double stranded DNA with 5'-terminal phosphate  (intracellular)
   Genes: MetaCyc_GJBK_541_MONOMER

264. MNXR61938_i, EC 6.5.1.2
   DNA + NAD(+) + (deoxynucleotides)(m) <=> AMP + beta-nicotinamide D-ribonucleotide + (deoxynucleotides)(m)  (intracellular)
   Genes: MetaCyc_GJBK_809_MONOMER

265. MNXR24306_i, EC 3.1.26.12
   a polycistronic tRNA precursor <=> a polycistronic tRNA precursor + a tRNA precursor with a 5' extension and a long 3' trailer  (intracellular)
   Genes: MetaCyc_GJBK_1289_MONOMER

266. MNXR20784_i, EC 6.3.4.5
   H(+) + canavaninosuccinate + diphosphate(3-) + AMP <=> O-ureidohomoserine + ATP + L-aspartate(1-)  (intracellular)
   Genes: MetaCyc_GJBK_1415_MONOMER

267. MNXR24017_i, EC 2.7.7.73
   diphosphate(3-) + a carboxy-adenylated-[ThiS sulfur-carrier protein] <=> a ThiS sulfur-carrier protein + ATP  (intracellular)

268. MNXR24802_i, EC 2.8.1.10
   2-iminoacetate + 1-deoxy-D-xylulose 5-phosphate(2-) + a thiocarboxy-adenylated-[ThiS-Protein] <=> a ThiS sulfur-carrier protein + 2 H2O + (R,Z)- 2-(2-carboxy-4-methylthiazol-5(2H)-ylidene)ethyl phosphate  (intracellular)

269. MNXR63935_i, EC 2.5.1.75
   Dimethylallyl diphosphate + polynucleotide <=> diphosphate(3-) + a tRNA containing N6-dimethylallyladenosine  (intracellular)
   Genes: MetaCyc_GJBK_1212_MONOMER

270. MNXR20176_i, EC 6.3.4.15
   a biotinylated [BCCP monomer] + diphosphate(3-) + AMP <=> a [biotin-carboxyl-carrier protein monomer] + ATP + biotin  (intracellular)
   Genes: MetaCyc_GJBK_448_MONOMER

271. MNXR63936_i, EC 1.-.-.-
   thioredoxin + biotinate sulfoxide <=> thioredoxin disulfide + H2O + biotin  (intracellular)
   Genes: MetaCyc_GJBK_1126_MONOMER

272. MNXR49040_i, EC 2.8.1.6
   H(+) + biotin + 2 5'-deoxyadenosine + 2 L-methionine zwitterion + an unsulfurated sulfur acceptor <=> dethiobiotin(1-) + 2 S-adenosyl-L-methionine + S-sulfanyl-[acceptor]  (intracellular)
   Genes: MetaCyc_GJBK_95_MONOMER

273. MNXR49618_i
   an L-cysteine desulfurase + S-sulfanyl-[acceptor] <=> an [L-cysteine desulfurase]-S-sulfanyl-L-cysteine + a sulfur acceptor  (intracellular)
   Genes: MetaCyc_GJBK_1132_MONOMER

274. MNXR22265_i
   AMP + an L-cysteine desulfurase + a thiocarboxy-adenylated-[ThiS-Protein] <=> an [L-cysteine desulfurase]-S-sulfanyl-L-cysteine + a carboxy-adenylated-[ThiS sulfur-carrier protein]  (intracellular)

275. MNXR24160_i, EC 2.8.1.7
   L-cysteine zwitterion + an L-cysteine desulfurase <=> L-alanine zwitterion + an [L-cysteine desulfurase]-S-sulfanyl-L-cysteine  (intracellular)
   Genes: MetaCyc_GJBK_1132_MONOMER

276. MNXR49832_i, EC 2.8.1.7
   L-cysteine zwitterion + a [ThiI sulfur-carrier protein]-L-cysteine <=> a [ThiI sulfur-carrier protein]-S-sulfanylcysteine + L-alanine zwitterion  (intracellular)
   Genes: MetaCyc_GJBK_1132_MONOMER

277. MNXR24016_i
   a ThiI sulfur-carrier protein + AMP + a thiocarboxy-adenylated-[ThiS-Protein] <=> a [ThiI sulfur-carrier protein]-S-sulfanylcysteine + a carboxy-adenylated-[ThiS sulfur-carrier protein]  (intracellular)

278. MNXR62633_i, EC 2.8.1.7
   H(+) + L-cysteine zwitterion + a sulfur acceptor <=> L-alanine zwitterion + S-sulfanyl-[acceptor]  (intracellular)
   Genes: MetaCyc_GJBK_1132_MONOMER

279. MNXR24845_i, EC 2.1.1.33
   S-adenosyl-L-homocysteine + N7-methylguanine46 in tRNA <=> guanine46 in tRNA + S-adenosyl-L-methionine  (intracellular)
   Genes: MetaCyc_GJBK_408_MONOMER

280. MNXR57541_i, EC 2.1.1.221
   H(+) + S-adenosyl-L-homocysteine + N1-methylguanine9 in tRNA <=> guanine9 in tRNA + S-adenosyl-L-methionine  (intracellular)
   Genes: MetaCyc_GJBK_355_MONOMER

281. MNXR57540_i, EC 2.1.1.228
   H(+) + S-adenosyl-L-homocysteine + N1-methylguanine37 in tRNA <=> guanine37 in tRNA + S-adenosyl-L-methionine  (intracellular)
   Genes: MetaCyc_GJBK_355_MONOMER

282. S-Adenosyl-L-methionine:unsaturated-phospholipid methyltransferase (cyclizing) (MNXR19362_i), EC 2.1.1.79
   H(+) + S-adenosyl-L-homocysteine + a phospholipid cyclopropane fatty acid <=> a phospholipid olefinic fatty acid + S-adenosyl-L-methionine  (intracellular)
   Genes: MetaCyc_GJBK_20_MONOMER

283. S-adenosyl-L-methionine:fluoride adenosyltransferase (MNXR8095_i), EC 2.5.1.63
   5'-deoxy-5'-fluoroadenosine + L-methionine zwitterion <=> S-adenosyl-L-methionine + fluoride  (intracellular)

284. MNXR64212_i, EC 2.1.1.35
   H(+) + S-adenosyl-L-homocysteine + a tRNA containing 5-methyluridine54 <=> S-adenosyl-L-methionine + a tRNA uridine54  (intracellular)
   Genes: MetaCyc_GJBK_223_MONOMER

285. MNXR24120_i, EC 2.4.99.17
   2 H(+) + an epoxyqueuosine34 in tRNA + adenine + L-methionine zwitterion <=> a 7-aminomethyl-7-deazaguanosine34 in tRNA + S-adenosyl-L-methionine  (intracellular)
   Genes: MetaCyc_GJBK_117_MONOMER

286. MNXR63854_i, EC 2.4.2.29
   7-ammoniomethyl-7-deazaguanine + a guanine34 in tRNA <=> a 7-aminomethyl-7-deazaguanosine34 in tRNA + guanine  (intracellular)
   Genes: MetaCyc_GJBK_532_MONOMER

287. MNXR62085_i, EC 2.4.2.29
   H(+) + queuine + a guanine34 in tRNA <=> guanine + queuosine at position 34 of a tRNA  (intracellular)
   Genes: MetaCyc_GJBK_532_MONOMER

288. MNXR49556_i
   an epoxyqueuosine34 in tRNA <=> queuosine at position 34 of a tRNA  (intracellular)

289. S-adenosyl-L-methionine:tRNA 5-methylaminomethyl-2-thiouridine methyltransferase (MNXR59168_i), EC 2.1.1.61
   H(+) + S-adenosyl-L-homocysteine + tRNA containing 5-methylaminomethyl-2-thiouridylate <=> S-adenosyl-L-methionine + a tRNA containing 5-aminomethyl-2-thiouridine  (intracellular)
   Genes: MetaCyc_GJBK_576_MONOMER

290. R02961 (MNXR19359_i), EC 2.1.1.72
   H(+) + DNA-6-Methyl-Amino-Purines + S-adenosyl-L-homocysteine <=> DNA-Adenines + S-adenosyl-L-methionine  (intracellular)
   Genes: MetaCyc_GJBK_841_MONOMER